Pathway: Biosynthesis of cofactors - Cryobacterium arcticum
KEGG pathway cart01240
Organism: Cryobacterium arcticum (Prokaryotes > Bacteria > Actinomycetota > Cryobacterium)
Projected from a reference pathway through KEGG orthologs, so not all of it need apply to this organism.
Class: Pathway map

[Riboflavin biosynthesis, plants and bacteria, GTP => riboflavin/FMN/FAD (module M00125, complete in this genome)]
(1) GTP => 2,5-Diamino-6-(5-phospho-D-ribosylamino)pyrimidin-4(3H)-one. GTP + 4 H2O <=> Formate + 2,5-Diamino-6-(5-phospho-D-ribosylamino)pyrimidin-4(3H)-one + 2 Orthophosphate (R00425, EC 3.5.4.25). Catalysed by 3,4-dihydroxy 2-butanone 4-phosphate synthase / GTP cyclohydrolase II: PA27867_0574.
(2) 2,5-Diamino-6-(5-phospho-D-ribosylamino)pyrimidin-4(3H)-one => 5-Amino-6-(5'-phosphoribosylamino)uracil. 2,5-Diamino-6-(5-phospho-D-ribosylamino)pyrimidin-4(3H)-one + H2O <=> 5-Amino-6-(5'-phosphoribosylamino)uracil + Ammonia (R03459, EC 3.5.4.26). Catalysed by diaminohydroxyphosphoribosylaminopyrimidine deaminase / 5-amino-6-(5-phosphoribosylamino)uracil reductase: PA27867_0576.
(3) 5-Amino-6-(5'-phosphoribosylamino)uracil => 5-Amino-6-(5'-phospho-D-ribitylamino)uracil. 5-Amino-6-(5'-phospho-D-ribitylamino)uracil + NADP+ <=> 5-Amino-6-(5'-phosphoribosylamino)uracil + NADPH + H+ (R03458, EC 1.1.1.193). Catalysed by diaminohydroxyphosphoribosylaminopyrimidine deaminase / 5-amino-6-(5-phosphoribosylamino)uracil reductase: PA27867_0576.
(4) 5-Amino-6-(5'-phospho-D-ribitylamino)uracil => 5-Amino-6-(1-D-ribitylamino)uracil. Reaction R07280. No gene is listed for this step.
(5) New starting compound: D-Ribulose 5-phosphate => L-3,4-Dihydroxybutan-2-one 4-phosphate. D-Ribulose 5-phosphate <=> L-3,4-Dihydroxybutan-2-one 4-phosphate + Formate (R07281, EC 4.1.99.12). Catalysed by 3,4-dihydroxy 2-butanone 4-phosphate synthase / GTP cyclohydrolase II: PA27867_0574.
(6) 5-Amino-6-(1-D-ribitylamino)uracil + L-3,4-Dihydroxybutan-2-one 4-phosphate => 6,7-Dimethyl-8-(D-ribityl)lumazine. 5-Amino-6-(1-D-ribitylamino)uracil + L-3,4-Dihydroxybutan-2-one 4-phosphate <=> 6,7-Dimethyl-8-(D-ribityl)lumazine + 2 H2O + Orthophosphate (R04457, EC 2.5.1.78). Catalysed by 6,7-dimethyl-8-ribityllumazine synthase: PA27867_0573.
(7) 6,7-Dimethyl-8-(D-ribityl)lumazine => Riboflavin. 2 6,7-Dimethyl-8-(D-ribityl)lumazine <=> Riboflavin + 5-Amino-6-(1-D-ribitylamino)uracil (R00066, EC 2.5.1.9). Catalysed by riboflavin synthase: PA27867_0575.
(8) Riboflavin => FMN. ATP + Riboflavin <=> ADP + FMN (R00549, EC 2.7.1.26). Catalysed by riboflavin kinase: PA27867_2860; riboflavin kinase / FMN adenylyltransferase: PA27867_0894.
(9) FMN => FAD. ATP + FMN <=> Diphosphate + FAD (R00161, EC 2.7.7.2). Catalysed by riboflavin kinase / FMN adenylyltransferase: PA27867_0894.

[Pyrimidine ribonucleotide biosynthesis, UMP => UDP/UTP,CDP/CTP (module M00052, complete in this genome)]
(1) UMP <=> UDP. ATP + UMP <=> ADP + UDP (R00158, EC 2.7.4.22). Catalysed by uridylate kinase: PA27867_2051.
(2) UDP <=> UTP. ATP + UDP <=> ADP + UTP (R00156, EC 2.7.4.6). Catalysed by nucleoside-diphosphate kinase: PA27867_1955.
(3) UTP => CTP. ATP + UTP + Ammonia <=> ADP + Orthophosphate + CTP (R00571, EC 6.3.4.2). Catalysed by CTP synthase: PA27867_1197. Alternatively: ATP + UTP + L-Glutamine + H2O <=> ADP + Orthophosphate + CTP + L-Glutamate (R00573, EC 6.3.4.2). Catalysed by CTP synthase: PA27867_1197.
(4) CTP <=> CDP. ATP + CDP <=> ADP + CTP (R00570, EC 2.7.4.6). Catalysed by nucleoside-diphosphate kinase: PA27867_1955.

[NAD biosynthesis, aspartate => quinolinate => NAD (module M00115, complete in this genome)]
(1) L-Aspartate => Iminoaspartate. L-Aspartate + Oxygen <=> Iminoaspartate + Hydrogen peroxide (R00481, EC 1.4.3.16). Catalysed by L-aspartate oxidase: PA27867_0907.
(2) Iminoaspartate => Quinolinate. Quinolinate + 2 H2O + Orthophosphate <=> Iminoaspartate + Glycerone phosphate (R04292, EC 2.5.1.72). Catalysed by quinolinate synthase: PA27867_0908.
(3) Quinolinate => Nicotinate D-ribonucleotide. Nicotinate D-ribonucleotide + Diphosphate + CO2 <=> Quinolinate + 5-Phospho-alpha-D-ribose 1-diphosphate (R03348, EC 2.4.2.19). Catalysed by nicotinate-nucleotide pyrophosphorylase (carboxylating): PA27867_0906.
(4) Nicotinate D-ribonucleotide => Deamino-NAD+. ATP + Nicotinate D-ribonucleotide <=> Diphosphate + Deamino-NAD+ (R03005, EC 2.7.7.18). Catalysed by nicotinate-nucleotide adenylyltransferase: PA27867_1942.
(5) Deamino-NAD+ => NAD+. ATP + Deamino-NAD+ + Ammonia <=> AMP + Diphosphate + NAD+ (R00189, EC 6.3.1.5). Catalysed by NAD+ synthase: PA27867_2006.

[Pantothenate biosynthesis, valine/L-aspartate => pantothenate (module M00119, complete in this genome)]
(1) L-Valine <=> 3-Methyl-2-oxobutanoic acid. L-Valine + 2-Oxoglutarate <=> 3-Methyl-2-oxobutanoic acid + L-Glutamate (R01214, EC 2.6.1.42). Catalysed by branched-chain amino acid aminotransferase: PA27867_2240.
(2) 3-Methyl-2-oxobutanoic acid => 2-Dehydropantoate. 5,10-Methylenetetrahydrofolate + 3-Methyl-2-oxobutanoic acid + H2O <=> Tetrahydrofolate + 2-Dehydropantoate (R01226, EC 2.1.2.11). Catalysed by 3-methyl-2-oxobutanoate hydroxymethyltransferase: PA27867_1692.
(3) 2-Dehydropantoate => (R)-Pantoate. (R)-Pantoate + NADP+ <=> 2-Dehydropantoate + NADPH + H+ (R02472, EC 1.1.1.169). Catalysed by 2-dehydropantoate 2-reductase: PA27867_0888, PA27867_1640.
(4) New starting compound: L-Aspartate => beta-Alanine. L-Aspartate <=> beta-Alanine + CO2 (R00489, EC 4.1.1.11). Catalysed by aspartate 1-decarboxylase: PA27867_0084.
(5) (R)-Pantoate + beta-Alanine => Pantothenate. ATP + (R)-Pantoate + beta-Alanine <=> AMP + Diphosphate + Pantothenate (R02473, EC 6.3.2.1). Catalysed by pantoate--beta-alanine ligase: PA27867_3139.

[Coenzyme A biosynthesis, pantothenate => CoA (module M00120, complete in this genome)]
(1) Pantothenate => D-4'-Phosphopantothenate. ATP + Pantothenate <=> ADP + D-4'-Phosphopantothenate (R03018, EC 2.7.1.33). Catalysed by type I pantothenate kinase: PA27867_2917.
(2) D-4'-Phosphopantothenate => (R)-4'-Phosphopantothenoyl-L-cysteine. CTP + D-4'-Phosphopantothenate + L-Cysteine <=> CMP + Diphosphate + (R)-4'-Phosphopantothenoyl-L-cysteine (R04231, EC 6.3.2.5). Catalysed by phosphopantothenoylcysteine decarboxylase / phosphopantothenate---cysteine ligase: PA27867_1843.
(3) (R)-4'-Phosphopantothenoyl-L-cysteine => Pantetheine 4'-phosphate. (R)-4'-Phosphopantothenoyl-L-cysteine <=> Pantetheine 4'-phosphate + CO2 (R03269, EC 4.1.1.36). Catalysed by phosphopantothenoylcysteine decarboxylase / phosphopantothenate---cysteine ligase: PA27867_1843.
(4) Pantetheine 4'-phosphate => Dephospho-CoA. ATP + Pantetheine 4'-phosphate <=> Diphosphate + Dephospho-CoA (R03035, EC 2.7.7.3). Catalysed by pantetheine-phosphate adenylyltransferase: PA27867_2130.
(5) Dephospho-CoA => CoA. ATP + Dephospho-CoA <=> ADP + CoA (R00130, EC 2.7.1.24). Catalysed by dephospho-CoA kinase: PA27867_1818.

[Adenine ribonucleotide biosynthesis, IMP => ADP,ATP (module M00049, complete in this genome)]
(1) IMP => N6-(1,2-Dicarboxyethyl)-AMP. GTP + IMP + L-Aspartate <=> GDP + Orthophosphate + N6-(1,2-Dicarboxyethyl)-AMP (R01135, EC 6.3.4.4). Catalysed by adenylosuccinate synthase: PA27867_3243.
(2) N6-(1,2-Dicarboxyethyl)-AMP => AMP. N6-(1,2-Dicarboxyethyl)-AMP <=> Fumarate + AMP (R01083, EC 4.3.2.2). Catalysed by adenylosuccinate lyase: PA27867_3800.
(3) AMP => ADP. ATP + AMP <=> 2 ADP (R00127, EC 2.7.4.3). Catalysed by adenylate kinase: PA27867_2940.
(4) ADP => ATP. ATP + NDP <=> ADP + Nucleoside triphosphate (R00331, EC 2.7.4.6). Catalysed by nucleoside-diphosphate kinase: PA27867_1955.

[Lipoic acid biosynthesis, plants and bacteria, octanoyl-ACP => dihydrolipoyl-E2/H (module M00881, complete in this genome)]
(1) Octanoyl-[acp] => [Lipoyl-carrier protein E2]-N6-octanoyl-L-lysine. Octanoyl-[acp] + Lipoyl-carrier protein E2 <=> [Lipoyl-carrier protein E2]-N6-octanoyl-L-lysine + Acyl-carrier protein (R12427, EC 2.3.1.181). Catalysed by lipoyl(octanoyl) transferase: PA27867_1699.
(2) [Lipoyl-carrier protein E2]-N6-octanoyl-L-lysine => Enzyme N6-(dihydrolipoyl)lysine. [Lipoyl-carrier protein E2]-N6-octanoyl-L-lysine + [Fe-S] cluster scaffold protein carrying a [4Fe-4S]2+ cluster + 2 S-Adenosyl-L-methionine + 2 Reduced [2Fe-2S] ferredoxin + 8 H+ <=> Enzyme N6-(dihydrolipoyl)lysine + [Fe-S] cluster scaffold protein + 2 Hydrogen sulfide + 4 Fe2+ + 2 L-Methionine + 2 5'-Deoxyadenosine + 2 Oxidized [2Fe-2S] ferredoxin (R12423, EC 2.8.1.8). Catalysed by lipoyl synthase: PA27867_1698.
(3) From the substrate of step 1: Octanoyl-[acp] => [Glycine cleavage system H]-N6-octanoyl-L-lysine. Octanoyl-[acp] + Glycine cleavage system H <=> [Glycine cleavage system H]-N6-octanoyl-L-lysine + Acyl-carrier protein (R12428, EC 2.3.1.181). Catalysed by lipoyl(octanoyl) transferase: PA27867_1699.
(4) [Glycine cleavage system H]-N6-octanoyl-L-lysine => Dihydrolipoylprotein. [Glycine cleavage system H]-N6-octanoyl-L-lysine + [Fe-S] cluster scaffold protein carrying a [4Fe-4S]2+ cluster + 2 S-Adenosyl-L-methionine + 2 Reduced [2Fe-2S] ferredoxin + 8 H+ <=> Dihydrolipoylprotein + [Fe-S] cluster scaffold protein + 2 Hydrogen sulfide + 4 Fe2+ + 2 L-Methionine + 2 5'-Deoxyadenosine + 2 Oxidized [2Fe-2S] ferredoxin (R12424, EC 2.8.1.8). Catalysed by lipoyl synthase: PA27867_1698.

[Heme biosynthesis, plants and bacteria, glutamate => heme (module M00121, partly present)]
(1) L-Glutamate => L-Glutamyl-tRNA(Glu). tRNA(Glu) + L-Glutamate + ATP <=> L-Glutamyl-tRNA(Glu) + Diphosphate + AMP (R05578, EC 6.1.1.17). Catalysed by glutamyl-tRNA synthetase: PA27867_2232.
(2) L-Glutamyl-tRNA(Glu) => (S)-4-Amino-5-oxopentanoate. L-Glutamyl-tRNA(Glu) + NADPH + H+ <=> (S)-4-Amino-5-oxopentanoate + tRNA(Glu) + NADP+ (R04109, EC 1.2.1.70). Catalysed by glutamyl-tRNA reductase: PA27867_0118.
(3) (S)-4-Amino-5-oxopentanoate => 5-Aminolevulinate. 5-Aminolevulinate <=> (S)-4-Amino-5-oxopentanoate (R02272, EC 5.4.3.8). Catalysed by glutamate-1-semialdehyde 2,1-aminomutase: PA27867_0129, PA27867_0207.
(4) 5-Aminolevulinate => Porphobilinogen. 2 5-Aminolevulinate <=> Porphobilinogen + 2 H2O (R00036, EC 4.2.1.24). Catalysed by porphobilinogen synthase: PA27867_0128.
(5) Porphobilinogen => Hydroxymethylbilane. 4 Porphobilinogen + H2O <=> Hydroxymethylbilane + 4 Ammonia (R00084, EC 2.5.1.61). Catalysed by hydroxymethylbilane synthase: PA27867_0126.
(6) Hydroxymethylbilane => Uroporphyrinogen III. Hydroxymethylbilane <=> Uroporphyrinogen III + H2O (R03165, EC 4.2.1.75). Catalysed by uroporphyrinogen-III synthase: PA27867_0127, PA27867_1083.
(7) Uroporphyrinogen III => Coproporphyrinogen III. Uroporphyrinogen III <=> Coproporphyrinogen III + 4 CO2 (R03197, EC 4.1.1.37). Catalysed by uroporphyrinogen decarboxylase: PA27867_0119.
(8) Coproporphyrinogen III => Protoporphyrinogen IX. Reaction R03220 or R06895. No gene is listed for this step.
(9) Protoporphyrinogen IX => Protoporphyrin. Protoporphyrinogen IX + 3 Oxygen <=> Protoporphyrin + 3 Hydrogen peroxide (R03222, EC 1.3.3.4). Catalysed by protoporphyrinogen/coproporphyrinogen III oxidase: PA27867_0120. Alternatively: Protoporphyrinogen IX + 3 Quinone <=> Protoporphyrin + 3 Hydroquinone (R09489, EC 1.3.5.3). Catalysed by menaquinone-dependent protoporphyrinogen oxidase: PA27867_1307, PA27867_2133.
(10) Protoporphyrin => Heme. Protoporphyrin + Fe2+ <=> Heme + 2 H+ (R00310, EC 4.98.1.1). Catalysed by protoporphyrin/coproporphyrin ferrochelatase: PA27867_0125.

[Heme biosynthesis, bacteria, glutamyl-tRNA => coproporphyrin III => heme (module M00926, partly present)]
(1) L-Glutamyl-tRNA(Glu) => (S)-4-Amino-5-oxopentanoate. Reaction R04109 (PA27867_0118), as in step 2 of module M00121.
(2) (S)-4-Amino-5-oxopentanoate => 5-Aminolevulinate. Reaction R02272 (PA27867_0129, PA27867_0207), as in step 3 of module M00121.
(3) 5-Aminolevulinate => Porphobilinogen. Reaction R00036 (PA27867_0128), as in step 4 of module M00121.
(4) Porphobilinogen => Hydroxymethylbilane. Reaction R00084 (PA27867_0126), as in step 5 of module M00121.
(5) Hydroxymethylbilane => Uroporphyrinogen III. Reaction R03165 (PA27867_0127, PA27867_1083), as in step 6 of module M00121.
(6) Uroporphyrinogen III => Coproporphyrinogen III. Reaction R03197 (PA27867_0119), as in step 7 of module M00121.
(7) Coproporphyrinogen III => Coproporphyrin III. Coproporphyrinogen III + 3 Oxygen <=> Coproporphyrin III + 3 Hydrogen peroxide (R04178, EC 1.3.3.15). Catalysed by protoporphyrinogen/coproporphyrinogen III oxidase: PA27867_0120.
(8) Coproporphyrin III => Fe-coproporphyrin III. Fe-coproporphyrin III + 2 H+ <=> Coproporphyrin III + Fe2+ (R11329, EC 4.99.1.9). Catalysed by protoporphyrin/coproporphyrin ferrochelatase: PA27867_0125.
(9) Fe-coproporphyrin III => Heme. Reaction R11522. No gene is listed for this step.

[De novo pyrimidine biosynthesis, glutamine (+ PRPP) => UMP (module M00051, partly present)]
(1) L-Glutamine => Carbamoyl phosphate. 2 ATP + L-Glutamine + HCO3- + H2O <=> 2 ADP + Orthophosphate + L-Glutamate + Carbamoyl phosphate (R00575, EC 6.3.5.5). Catalysed by carbamoyl-phosphate synthase large subunit: PA27867_1847; carbamoyl-phosphate synthase small subunit: PA27867_1848.
(2) Carbamoyl phosphate => N-Carbamoyl-L-aspartate. Carbamoyl phosphate + L-Aspartate <=> Orthophosphate + N-Carbamoyl-L-aspartate (R01397, EC 2.1.3.2). Catalysed by aspartate carbamoyltransferase catalytic subunit: PA27867_1851.
(3) N-Carbamoyl-L-aspartate => (S)-Dihydroorotate. (S)-Dihydroorotate + H2O <=> N-Carbamoyl-L-aspartate (R01993, EC 3.5.2.3). Catalysed by dihydroorotase: PA27867_1850.
(4) (S)-Dihydroorotate => Orotate. (S)-Dihydroorotate + Quinone <=> Orotate + Hydroquinone (R01868, EC 1.3.5.2). Catalysed by dihydroorotate dehydrogenase: PA27867_1599. Alternatively: (S)-Dihydroorotate + NAD+ <=> Orotate + H+ + NADH (R01869, EC 1.3.1.14). Catalysed by dihydroorotate dehydrogenase electron transfer subunit: PA27867_1122; dihydroorotate dehydrogenase (NAD+) catalytic subunit: PA27867_1121.
(5) Orotate + 5-Phospho-alpha-D-ribose 1-diphosphate => Orotidine 5'-phosphate. Orotidine 5'-phosphate + Diphosphate <=> Orotate + 5-Phospho-alpha-D-ribose 1-diphosphate (R01870, EC 2.4.2.10). Catalysed by orotate phosphoribosyltransferase: PA27867_3261.
(6) Orotidine 5'-phosphate => UMP. Orotidine 5'-phosphate <=> UMP + CO2 (R00965, EC 4.1.1.23). Catalysed by orotidine-5'-phosphate decarboxylase: PA27867_1846.

[Menaquinone biosynthesis, chorismate (+ polyprenyl-PP) => menaquinol (module M00116, partly present)]
(1) Chorismate <=> Isochorismate (R01717, EC 5.4.4.2). Catalysed by menaquinone-specific isochorismate synthase: PA27867_0258.
(2) Isochorismate => 2-Succinyl-5-enolpyruvyl-6-hydroxy-3-cyclohexene-1-carboxylate. Isochorismate + 2-Oxoglutarate <=> 2-Succinyl-5-enolpyruvyl-6-hydroxy-3-cyclohexene-1-carboxylate + CO2 (R08165, EC 2.2.1.9). Catalysed by 2-succinyl-5-enolpyruvyl-6-hydroxy-3-cyclohexene-1-carboxylate synthase: PA27867_0251.
(3) 2-Succinyl-5-enolpyruvyl-6-hydroxy-3-cyclohexene-1-carboxylate => (1R,6R)-6-Hydroxy-2-succinylcyclohexa-2,4-diene-1-carboxylate. Reaction R08166. No gene is listed for this step.
(4) (1R,6R)-6-Hydroxy-2-succinylcyclohexa-2,4-diene-1-carboxylate => 2-Succinylbenzoate. 2-Succinylbenzoate + H2O <=> (1R,6R)-6-Hydroxy-2-succinylcyclohexa-2,4-diene-1-carboxylate (R04031, EC 4.2.1.113). Catalysed by o-succinylbenzoate synthase: PA27867_0239, PA27867_2426.
(5) 2-Succinylbenzoate => 2-Succinylbenzoyl-CoA. ATP + 2-Succinylbenzoate + CoA <=> AMP + Diphosphate + 2-Succinylbenzoyl-CoA (R04030, EC 6.2.1.26). Catalysed by o-succinylbenzoate---CoA ligase: PA27867_0245.
(6) 2-Succinylbenzoyl-CoA => 1,4-Dihydroxy-2-naphthoyl-CoA. 2-Succinylbenzoyl-CoA <=> 1,4-Dihydroxy-2-naphthoyl-CoA + H2O (R07263, EC 4.1.3.36). Catalysed by naphthoate synthase: PA27867_0244.
(7) 1,4-Dihydroxy-2-naphthoyl-CoA => 1,4-Dihydroxy-2-naphthoate. Reaction R07262. No gene is listed for this step.
(8) 1,4-Dihydroxy-2-naphthoate + all-trans-Polyprenyl diphosphate => Demethylmenaquinol. all-trans-Polyprenyl diphosphate + 1,4-Dihydroxy-2-naphthoate <=> Demethylmenaquinol + Diphosphate + CO2 (R10757, EC 2.5.1.74). Catalysed by 1,4-dihydroxy-2-naphthoate polyprenyltransferase: PA27867_0246.
(9) Demethylmenaquinol => Menaquinol. Demethylmenaquinol + S-Adenosyl-L-methionine <=> Menaquinol + S-Adenosyl-L-homocysteine (R09736, EC 2.1.1.163). Catalysed by demethylmenaquinone methyltransferase / 2-methoxy-6-polyprenyl-1,4-benzoquinol methylase: PA27867_0259.

[NAD biosynthesis, tryptophan => quinolinate => NAD (module M00912, partly present)]
(1) L-Tryptophan => L-Formylkynurenine. L-Tryptophan + Oxygen <=> L-Formylkynurenine (R00678, EC 1.13.11.11). Catalysed by tryptophan 2,3-dioxygenase: PA27867_3223.
(2) L-Formylkynurenine => L-Kynurenine. Reaction R01959. No gene is listed for this step.
(3) L-Kynurenine => 3-Hydroxy-L-kynurenine. Reaction R01960. No gene is listed for this step.
(4) 3-Hydroxy-L-kynurenine => 3-Hydroxyanthranilate. 3-Hydroxy-L-kynurenine + H2O <=> 3-Hydroxyanthranilate + L-Alanine (R02668, EC 3.7.1.3). Catalysed by kynureninase: PA27867_3225.
(5) 3-Hydroxyanthranilate => 2-Amino-3-carboxymuconate semialdehyde. Reaction R02665. No gene is listed for this step.
(6) 2-Amino-3-carboxymuconate semialdehyde => Quinolinate. Quinolinate + H2O <=> 2-Amino-3-carboxymuconate semialdehyde (R04293). Non-enzymatic.
(7) Quinolinate => Nicotinate D-ribonucleotide. Reaction R03348 (PA27867_0906), as in step 3 of module M00115.
(8) Nicotinate D-ribonucleotide => Deamino-NAD+. Reaction R03005 (PA27867_1942), as in step 4 of module M00115.
(9) Deamino-NAD+ => NAD+. Reaction R00189 (PA27867_2006), as in step 5 of module M00115.

[F420 biosynthesis, archaea (module M00378, partly present)]
(1) 5-Amino-6-(1-D-ribitylamino)uracil => 5-Amino-5-(4-hydroxybenzyl)-6-(D-ribitylimino)-5,6-dihydrouracil. Reaction R12161. No gene is listed for this step.
(2) 5-Amino-5-(4-hydroxybenzyl)-6-(D-ribitylimino)-5,6-dihydrouracil => 7,8-Didemethyl-8-hydroxy-5-deazariboflavin. Reaction R12162. No gene is listed for this step.
(3) New starting compound: (2S)-2-Phospholactate => (2S)-Lactyl-2-diphospho-5'-guanosine. (2S)-2-Phospholactate + GTP <=> (2S)-Lactyl-2-diphospho-5'-guanosine + Diphosphate (R09397, EC 2.7.7.68). Catalysed by 2-phospho-L-lactate/phosphoenolpyruvate guanylyltransferase: PA27867_3313.
(4) (2S)-Lactyl-2-diphospho-5'-guanosine + 7,8-Didemethyl-8-hydroxy-5-deazariboflavin => Coenzyme F420-0. 7,8-Didemethyl-8-hydroxy-5-deazariboflavin + (2S)-Lactyl-2-diphospho-5'-guanosine <=> Coenzyme F420-0 + GMP (R09398, EC 2.7.8.28). Catalysed by LPPG:FO 2-phospho-L-lactate transferase: PA27867_3302.
(5) Coenzyme F420-0 => Coenzyme F420-1. Coenzyme F420-0 + GTP + L-Glutamate <=> Coenzyme F420-1 + GDP + Orthophosphate (R09399, EC 6.3.2.31). Catalysed by coenzyme F420-0:L-glutamate ligase / coenzyme F420-1:gamma-L-glutamate ligase: PA27867_3314.
(6) Coenzyme F420-1 => Coenzyme F420. Coenzyme F420-1 + GTP + L-Glutamate <=> Coenzyme F420 + GDP + Orthophosphate (R09400, EC 6.3.2.34). Catalysed by coenzyme F420-0:L-glutamate ligase / coenzyme F420-1:gamma-L-glutamate ligase: PA27867_3314.

[Molybdenum cofactor biosynthesis, GTP => molybdenum cofactor (module M00880, partly present)]
(1) GTP => (8S)-3',8-Cyclo-7,8-dihydroguanosine 5'-triphosphate. GTP + S-Adenosyl-L-methionine + Reduced acceptor <=> (8S)-3',8-Cyclo-7,8-dihydroguanosine 5'-triphosphate + 5'-Deoxyadenosine + L-Methionine + Acceptor (R09394, EC 4.1.99.22). Catalysed by GTP 3',8-cyclase: PA27867_2173, PA27867_3308.
(2) (8S)-3',8-Cyclo-7,8-dihydroguanosine 5'-triphosphate => Precursor Z. (8S)-3',8-Cyclo-7,8-dihydroguanosine 5'-triphosphate + H2O <=> Precursor Z + Diphosphate (R11372, EC 4.6.1.17). Catalysed by cyclic pyranopterin monophosphate synthase: PA27867_1481.
(3) Precursor Z => Molybdopterin. Precursor Z + 2 Thiocarboxy-[sulfur-carrier protein] <=> Molybdopterin + 2 Sulfur-carrier protein (R09395, EC 2.8.1.12). Catalysed by molybdopterin synthase catalytic subunit: PA27867_1479.
(4) Molybdopterin => Adenylated molybdopterin. Reaction R09726. No gene is listed for this step.
(5) Adenylated molybdopterin => Molybdoenzyme molybdenum cofactor. Adenylated molybdopterin + Molybdate <=> Molybdoenzyme molybdenum cofactor + AMP + H2O (R09735, EC 2.10.1.1). Catalysed by molybdopterin molybdotransferase: PA27867_1094, PA27867_1482.

[C1-unit interconversion, prokaryotes (module M00140, partly present)]
(1) Tetrahydrofolate => 5,10-Methylenetetrahydrofolate. 5,10-Methylenetetrahydrofolate + Glycine + H2O <=> Tetrahydrofolate + L-Serine (R00945, EC 2.1.2.1). Catalysed by glycine hydroxymethyltransferase: PA27867_2850.
(2) 5,10-Methylenetetrahydrofolate <=> 5,10-Methenyltetrahydrofolate. 5,10-Methylenetetrahydrofolate + NADP+ <=> 5,10-Methenyltetrahydrofolate + NADPH (R01220, EC 1.5.1.5). Catalysed by methylenetetrahydrofolate dehydrogenase (NADP+) / methenyltetrahydrofolate cyclohydrolase: PA27867_2849.
(3) 5,10-Methenyltetrahydrofolate <=> 10-Formyltetrahydrofolate. 5,10-Methenyltetrahydrofolate + H2O <=> 10-Formyltetrahydrofolate + H+ (R01655, EC 3.5.4.9). Catalysed by methylenetetrahydrofolate dehydrogenase (NADP+) / methenyltetrahydrofolate cyclohydrolase: PA27867_2849.
(4) 10-Formyltetrahydrofolate => Tetrahydrofolate. Reaction R00943. No gene is listed for this step.

[Further reactions]
* Uroporphyrinogen III => Precorrin 2. 2 S-Adenosyl-L-methionine + Uroporphyrinogen III <=> 2 S-Adenosyl-L-homocysteine + Precorrin 2 (R03194, EC 2.1.1.107). Catalysed by uroporphyrin-III C-methyltransferase: PA27867_1084, PA27867_2178.
* Malonyl-[acp] methyl ester => 3-Ketoglutaryl-[acp] methyl ester. Malonyl-[acp] methyl ester + Malonyl-[acyl-carrier protein] <=> 3-Ketoglutaryl-[acp] methyl ester + CO2 + Acyl-carrier protein (R10115, EC 2.3.1.179). Catalysed by 3-oxoacyl-[acyl-carrier-protein] synthase II: PA27867_0937, PA27867_1671.
* 3-Ketoglutaryl-[acp] methyl ester => 3-Hydroxyglutaryl-[acp] methyl ester. 3-Ketoglutaryl-[acp] methyl ester + NADPH + H+ <=> 3-Hydroxyglutaryl-[acp] methyl ester + NADP+ (R10116, EC 1.1.1.100). Catalysed by 3-oxoacyl-[acyl-carrier protein] reductase: PA27867_1788, PA27867_3106, PA27867_3441.
* Glutaryl-[acp] methyl ester => 3-Ketopimeloyl-[acp] methyl ester. Glutaryl-[acp] methyl ester + Malonyl-[acyl-carrier protein] <=> 3-Ketopimeloyl-[acp] methyl ester + CO2 + Acyl-carrier protein (R10119, EC 2.3.1.179). Catalysed by 3-oxoacyl-[acyl-carrier-protein] synthase II: PA27867_0937, PA27867_1671.
* 3-Ketopimeloyl-[acp] methyl ester => 3-Hydroxypimeloyl-[acp] methyl ester. 3-Ketopimeloyl-[acp] methyl ester + NADPH + H+ <=> 3-Hydroxypimeloyl-[acp] methyl ester + NADP+ (R10120, EC 1.1.1.100). Catalysed by 3-oxoacyl-[acyl-carrier protein] reductase: PA27867_1788, PA27867_3106, PA27867_3441.
* Thiamin monophosphate => Thiamin diphosphate. ATP + Thiamin monophosphate <=> ADP + Thiamin diphosphate (R00617, EC 2.7.4.16). Catalysed by thiamine-monophosphate kinase: PA27867_2134.
* 2-Methoxy-6-all-trans-polyprenyl-1,4-benzoquinol => 5-Methoxy-2-methyl-3-(all-trans-polyprenyl)benzene-1,4-diol. S-Adenosyl-L-methionine + 2-Methoxy-6-all-trans-polyprenyl-1,4-benzoquinol <=> S-Adenosyl-L-homocysteine + 5-Methoxy-2-methyl-3-(all-trans-polyprenyl)benzene-1,4-diol (R09737, EC 2.1.1.201). Catalysed by demethylmenaquinone methyltransferase / 2-methoxy-6-polyprenyl-1,4-benzoquinol methylase: PA27867_0259.
* D-Fructose 6-phosphate => D-Mannose 6-phosphate. D-Mannose 6-phosphate <=> D-Fructose 6-phosphate (R00772, EC 5.3.1.8). Catalysed by mannose-6-phosphate isomerase: PA27867_0645.
* 6-(Hydroxymethyl)-7,8-dihydropterin => Dihydropteroate. 6-(Hydroxymethyl)-7,8-dihydropterin + 4-Aminobenzoate <=> Dihydropteroate + H2O (R03066, EC 2.5.1.15). Catalysed by dihydropteroate synthase: PA27867_3146.
* 6-Hydroxymethyl-7,8-dihydropterin diphosphate => Dihydropteroate. 6-Hydroxymethyl-7,8-dihydropterin diphosphate + 4-Aminobenzoate <=> Diphosphate + Dihydropteroate (R03067, EC 2.5.1.15). Catalysed by dihydropteroate synthase: PA27867_3146.
* Dihydropteroate => Dihydrofolate. ATP + Dihydropteroate + L-Glutamate <=> ADP + Orthophosphate + Dihydrofolate (R02237, EC 6.3.2.12, 6.3.2.17). Catalysed by dihydrofolate synthase / folylpolyglutamate synthase: PA27867_1957.
* Dihydrofolate <=> Tetrahydrofolate. Tetrahydrofolate + NAD+ <=> Dihydrofolate + NADH + H+ (R00936, EC 1.5.1.3). Catalysed by dihydrofolate reductase: PA27867_1398.
* Dihydrofolate <=> Tetrahydrofolate. Tetrahydrofolate + NADP+ <=> Dihydrofolate + NADPH + H+ (R00939, EC 1.5.1.3). Catalysed by dihydrofolate reductase: PA27867_1398.
* D-Glucose 1-phosphate => UDP-glucose. UTP + D-Glucose 1-phosphate <=> Diphosphate + UDP-glucose (R00289, EC 2.7.7.9). Catalysed by UTP--glucose-1-phosphate uridylyltransferase: PA27867_2738.
* UDP-glucose => UDP-glucuronate. UDP-glucose + H2O + 2 NAD+ <=> UDP-glucuronate + 2 NADH + 2 H+ (R00286, EC 1.1.1.22). Catalysed by UDPglucose 6-dehydrogenase: PA27867_0493.
* 2-Oxo-3-hydroxy-4-phosphobutanoate <=> O-Phospho-4-hydroxy-L-threonine. O-Phospho-4-hydroxy-L-threonine + 2-Oxoglutarate <=> 2-Oxo-3-hydroxy-4-phosphobutanoate + L-Glutamate (R05085, EC 2.6.1.52). Catalysed by phosphoserine aminotransferase: PA27867_2777.
* Pyridoxine phosphate => Pyridoxal phosphate. Pyridoxine phosphate + Oxygen <=> Hydrogen peroxide + Pyridoxal phosphate (R00278, EC 1.4.3.5). Catalysed by pyridoxamine 5'-phosphate oxidase: PA27867_3091.
* Thiamin monophosphate => Thiamine. Thiamin monophosphate + H2O <=> Thiamine + Orthophosphate (R02135, EC 3.1.3.1). Catalysed by alkaline phosphatase: PA27867_0952.
* D-Ribose 5-phosphate + D-Glyceraldehyde 3-phosphate + L-Glutamine => Pyridoxal phosphate. D-Ribose 5-phosphate + D-Glyceraldehyde 3-phosphate + L-Glutamine <=> Pyridoxal phosphate + L-Glutamate + 3 H2O + Orthophosphate (R10089, EC 4.3.3.6). Catalysed by pyridoxal 5'-phosphate synthase pdxS subunit: PA27867_1886; pyridoxal 5'-phosphate synthase pdxT subunit: PA27867_1885.
* 7,8-Dihydroneopterin 3'-triphosphate => 7,8-Dihydroneopterin. 7,8-Dihydroneopterin 3'-triphosphate + 3 H2O <=> 7,8-Dihydroneopterin + 3 Orthophosphate (R04620, EC 3.1.3.1). Catalysed by alkaline phosphatase: PA27867_0952.
* Chorismate => 4-Amino-4-deoxychorismate. Chorismate + L-Glutamine <=> 4-Amino-4-deoxychorismate + L-Glutamate (R01716, EC 2.6.1.85). Catalysed by para-aminobenzoate synthetase component II: PA27867_0017; para-aminobenzoate synthetase component I: PA27867_1613.
* 4-Amino-4-deoxychorismate => 4-Aminobenzoate. 4-Amino-4-deoxychorismate <=> 4-Aminobenzoate + Pyruvate (R05553, EC 4.1.3.38). Catalysed by 4-amino-4-deoxychorismate lyase: PA27867_2827.
* Phylloquinone => Phylloquinol. Phylloquinone + NADH + H+ <=> Phylloquinol + NAD+ (R03816, EC 1.6.5.2). Catalysed by NAD(P)H dehydrogenase (quinone): PA27867_0201, PA27867_2283, PA27867_2529.
* Heme => Heme O. Heme + H2O + trans,trans-Farnesyl diphosphate <=> Heme O + Diphosphate (R07411, EC 2.5.1.141). Catalysed by heme o synthase: PA27867_1800.
* Heme O => Heme A. Heme O + H2O + 2 Acceptor <=> Heme A + 2 Reduced acceptor (R07412, EC 1.17.99.9). Catalysed by heme a synthase: PA27867_1799.
* GTP => 7,8-Dihydroneopterin 3'-triphosphate. GTP + H2O <=> 7,8-Dihydroneopterin 3'-triphosphate + Formate (R00424, EC 3.5.4.16). Catalysed by GTP cyclohydrolase IA: PA27867_3147.
* Menaquinone => Menaquinol. Menaquinone + H+ + NADH <=> Menaquinol + NAD+ (R02964, EC 1.6.5.2). Catalysed by NAD(P)H dehydrogenase (quinone): PA27867_0201, PA27867_2283, PA27867_2529.
* NAD+ => NADP+. ATP + NAD+ <=> ADP + NADP+ (R00104, EC 2.7.1.23). Catalysed by NAD+ kinase: PA27867_1195.
* Dihydrofolate <=> Folate. Dihydrofolate + NAD+ <=> Folate + NADH + H+ (R02235, EC 1.5.1.3). Catalysed by dihydrofolate reductase: PA27867_1398.
* Folate => Tetrahydrofolate. Tetrahydrofolate + 2 NAD+ <=> Folate + 2 NADH + 2 H+ (R00937, EC 1.5.1.3). Catalysed by dihydrofolate reductase: PA27867_1398.
* Tetrahydrofolate <=> THF-L-glutamate. ATP + Tetrahydrofolate + L-Glutamate <=> ADP + Orthophosphate + THF-L-glutamate (R00942, EC 6.3.2.17). Catalysed by dihydrofolate synthase / folylpolyglutamate synthase: PA27867_1957.
* Folate => Tetrahydrofolate. Tetrahydrofolate + 2 NADP+ <=> Folate + 2 NADPH + 2 H+ (R00940, EC 1.5.1.3). Catalysed by dihydrofolate reductase: PA27867_1398.
* Dihydrofolate <=> Folate. Dihydrofolate + NADP+ <=> Folate + NADPH + H+ (R02236, EC 1.5.1.3). Catalysed by dihydrofolate reductase: PA27867_1398.
* Enzyme N6-(dihydrolipoyl)lysine <=> Enzyme N6-(lipoyl)lysine. Enzyme N6-(dihydrolipoyl)lysine + NAD+ <=> Enzyme N6-(lipoyl)lysine + NADH + H+ (R07618, EC 1.8.1.4). Catalysed by dihydrolipoyl dehydrogenase: PA27867_1702.
* Pyridoxal <=> Pyridoxal phosphate. ATP + Pyridoxal <=> ADP + Pyridoxal phosphate (R00174, EC 2.7.1.35). Catalysed by pyridoxine kinase: PA27867_1278.
* L-Methionine => S-Adenosyl-L-methionine. Orthophosphate + Diphosphate + S-Adenosyl-L-methionine <=> ATP + L-Methionine + H2O (R00177, EC 2.5.1.6). Catalysed by S-adenosylmethionine synthetase: PA27867_1842.
* Nicotinamide => Nicotinate. Nicotinamide + H2O <=> Nicotinate + Ammonia (R01268, EC 3.5.1.19). Catalysed by nicotinamidase/pyrazinamidase: PA27867_0531.
* Nicotinate => Nicotinate D-ribonucleotide. Nicotinate D-ribonucleotide + Diphosphate + ADP + Orthophosphate <=> Nicotinate + 5-Phospho-alpha-D-ribose 1-diphosphate + ATP + H2O + H+ (R01724, EC 6.3.4.21). Catalysed by nicotinate phosphoribosyltransferase: PA27867_0936.
* Pyridoxine <=> Pyridoxine phosphate. ATP + Pyridoxine <=> ADP + Pyridoxine phosphate (R01909, EC 2.7.1.35). Catalysed by pyridoxine kinase: PA27867_1278.
* L-Cysteine => [Enzyme]-S-sulfanylcysteine. [Enzyme]-cysteine + L-Cysteine <=> [Enzyme]-S-sulfanylcysteine + L-Alanine (R07460, EC 2.8.1.7). Catalysed by cysteine desulfurase: PA27867_0905, PA27867_2034.
* Octanoic acid => [Lipoyl-carrier protein E2]-N6-octanoyl-L-lysine. ATP + Octanoic acid + Lipoyl-carrier protein E2 <=> [Lipoyl-carrier protein E2]-N6-octanoyl-L-lysine + AMP + Diphosphate (R12429, EC 6.3.1.20). Catalysed by lipoate---protein ligase: PA27867_0174.
* 7,8-Dihydrobiopterin => Tetrahydrobiopterin. Tetrahydrobiopterin + NADP+ <=> 7,8-Dihydrobiopterin + NADPH + H+ (R11765, EC 1.5.1.3). Catalysed by dihydrofolate reductase: PA27867_1398.
* THF-polyglutamate <=> THF-polyglutamate. ATP + THF-polyglutamate(n) + L-Glutamate <=> ADP + Orthophosphate + THF-polyglutamate(n+1) (R04241, EC 6.3.2.17). Catalysed by dihydrofolate synthase / folylpolyglutamate synthase: PA27867_1957.

[Modules complete in this genome]
* Riboflavin biosynthesis, plants and bacteria, GTP => riboflavin/FMN/FAD (M00125)
* Adenine ribonucleotide biosynthesis, IMP => ADP,ATP (M00049)
* Pyrimidine ribonucleotide biosynthesis, UMP => UDP/UTP,CDP/CTP (M00052)
* NAD biosynthesis, aspartate => quinolinate => NAD (M00115)
* Pantothenate biosynthesis, valine/L-aspartate => pantothenate (M00119)
* Coenzyme A biosynthesis, pantothenate => CoA (M00120)
* Lipoic acid biosynthesis, plants and bacteria, octanoyl-ACP => dihydrolipoyl-E2/H (M00881)
* Pyridoxal phosphate biosynthesis, R5P + glyceraldehyde-3P + glutamine => pyridoxal-P (M00916)
